Fig3A_workspace (cristalzucsd/Achromobacter_xylosoxidans): Valine, leucine, and isoleucine metabolism
Organism: Achromobacter
26 reactions and 32 genes.
The model file names no subsystems; reactions are grouped by the subsystem or pathway that their identifiers have in BiGG, VMH, KEGG or MetaCyc, so a group may be only a fragment of its pathway.

1. 3-hydroxyisobutyryl-CoA hydrolase (R_3HBCOAHL), EC 3.1.2.4
   (S)-3-Hydroxyisobutyryl-CoA + H2O -> 3-Hydroxy-2-methylpropanoate + CoA + H+  (cytosol)
   Genes: G_fig_222_273_peg_2678 [fig_222_273_peg_2678]

2. 3-hydroxyisobutyrate dehydrogenase (R_HIBDkt), EC 1.1.1.35
   3-Hydroxy-2-methylpropanoate + NAD+ -> H+ + (S)-Methylmalonate semialdehyde + NADH  (cytosol)
   Genes: G_fig_222_273_peg_2679 [fig_222_273_peg_2679]

3. L 3 aminoisobutyrate transaminase (R_3AIBT2)
   L-Alanine + (S)-Methylmalonate semialdehyde <-> L-3-Amino-isobutanoate + Pyruvate  (cytosol)
   Genes: G_fig_222_273_peg_5371 [fig_222_273_peg_5371]

4. 2-aceto-2-hydroxybutanoate synthase (R_ACHBS), EC 2.2.1.6
   2-Oxobutanoate + H+ + Pyruvate -> (S)-2-Aceto-2-hydroxybutanoate + CO2  (cytosol)
   Genes: G_fig_222_273_peg_2724 [fig_222_273_peg_2724] or G_fig_222_273_peg_4825 [fig_222_273_peg_4825] or G_fig_222_273_peg_71 [fig_222_273_peg_71] or (G_fig_222_273_peg_1220 [fig_222_273_peg_1220] and G_fig_222_273_peg_71 [fig_222_273_peg_71])

5. Ketol-acid reductoisomerase (2-Acetolactate) (R_KARA2), EC 1.1.1.86
   (S)-2-Aceto-2-hydroxybutanoate + H+ + NADPH <-> (R)-2,3-Dihydroxy-3-methylpentanoate + NADP+  (cytosol)
   Genes: G_fig_222_273_peg_1221 [fig_222_273_peg_1221]

6. Dihydroxy-acid dehydratase (2,3-dihydroxy-3-methylpentanoate) (R_DHAD2), EC 4.2.1.9
   (R)-2,3-Dihydroxy-3-methylpentanoate -> (S)-3-Methyl-2-oxopentanoate + H2O  (cytosol)
   Genes: G_fig_222_273_peg_2172 [fig_222_273_peg_2172] or G_fig_222_273_peg_2810 [fig_222_273_peg_2810] or G_fig_222_273_peg_5590 [fig_222_273_peg_5590] or G_fig_222_273_peg_867 [fig_222_273_peg_867]

7. Isoleucine transaminase (R_ILETA), EC 2.6.1.42
   2-Oxoglutarate + L-Isoleucine <-> (S)-3-Methyl-2-oxopentanoate + L-Glutamate  (cytosol)
   Genes: G_fig_222_273_peg_1114 [fig_222_273_peg_1114] or G_fig_222_273_peg_1364 [fig_222_273_peg_1364]

8. Leucine transaminase (R_LEUTA), EC 2.6.1.42, 2.6.1.6, 2.6.1.67
   2-Oxoglutarate + L-Leucine <-> 4-Methyl-2-oxopentanoate + L-Glutamate  (cytosol)
   Genes: G_fig_222_273_peg_1114 [fig_222_273_peg_1114]

9. Leucine transaminase (irreversible) (R_LEUTAi), EC 2.6.1.42, 2.6.1.6, 2.6.1.67
   4-Methyl-2-oxopentanoate + L-Glutamate -> 2-Oxoglutarate + L-Leucine  (cytosol)
   Genes: G_fig_222_273_peg_1364 [fig_222_273_peg_1364]

10. Valine transaminase (R_VALTA), EC 2.6.1.42, 2.6.1.6
   2-Oxoglutarate + L-Valine <-> 3-Methyl-2-oxobutanoate + L-Glutamate  (cytosol)
   Genes: G_fig_222_273_peg_1364 [fig_222_273_peg_1364]

11. 2-isopropylmalate synthase (R_IPPS), EC 2.3.3.13
   3-Methyl-2-oxobutanoate + Acetyl-CoA + H2O -> 3-Carboxy-3-hydroxy-4-methylpentanoate + CoA + H+  (cytosol)
   Genes: G_fig_222_273_peg_150 [fig_222_273_peg_150] or G_fig_222_273_peg_5592 [fig_222_273_peg_5592]

12. 2-isopropylmalate hydratase (R_IPPMIb), EC 4.2.1.33
   2-Isopropylmaleate + H2O <-> 3-Carboxy-3-hydroxy-4-methylpentanoate  (cytosol)
   Genes: G_fig_222_273_peg_2157 [fig_222_273_peg_2157] or G_fig_222_273_peg_5847 [fig_222_273_peg_5847] or (G_fig_222_273_peg_2157 [fig_222_273_peg_2157] and G_fig_222_273_peg_2158 [fig_222_273_peg_2158]) or (G_fig_222_273_peg_5846 [fig_222_273_peg_5846] and G_fig_222_273_peg_5847 [fig_222_273_peg_5847])

13. Valine-pyruvate aminotransferase (R_VPAMTr), EC 2.6.1.66
   3-Methyl-2-oxobutanoate + L-Alanine <-> Pyruvate + L-Valine  (cytosol)
   Genes: G_fig_222_273_peg_4922 [fig_222_273_peg_4922] or G_fig_222_273_peg_5947 [fig_222_273_peg_5947]

14. Acetolactate synthase (R_ACLS), EC 2.2.1.6
   H+ + 2 Pyruvate -> (S)-2-Acetolactate + CO2  (cytosol)
   Genes: G_fig_222_273_peg_2724 [fig_222_273_peg_2724] or G_fig_222_273_peg_4825 [fig_222_273_peg_4825] or G_fig_222_273_peg_4846 [fig_222_273_peg_4846] or G_fig_222_273_peg_71 [fig_222_273_peg_71] or (G_fig_222_273_peg_1220 [fig_222_273_peg_1220] and G_fig_222_273_peg_71 [fig_222_273_peg_71])

15. Ketol-acid reductoisomerase (2,3-dihydroxy-3-methylbutanoate) (R_KARA1), EC 1.1.1.383, 1.1.1.86
   (R)-2,3-Dihydroxy-3-methylbutanoate + NADP+ <-> (S)-2-Acetolactate + H+ + NADPH  (cytosol)
   Genes: G_fig_222_273_peg_1221 [fig_222_273_peg_1221]

16. Acyl CoA dehydrogenase  isobutyryl CoA (R_ACOADH2), EC 1.3.99.2
   2 Isobutyryl-CoA + O2 -> 2 2-Methylprop-2-enoyl-CoA + 2 H2O  (cytosol)
   Genes: G_fig_222_273_peg_357 [fig_222_273_peg_357] or G_fig_222_273_peg_465 [fig_222_273_peg_465]

17. Dihydroxy-acid dehydratase (2,3-dihydroxy-3-methylbutanoate) (R_DHAD1), EC 4.2.1.9
   (R)-2,3-Dihydroxy-3-methylbutanoate -> 3-Methyl-2-oxobutanoate + H2O  (cytosol)
   Genes: G_fig_222_273_peg_2172 [fig_222_273_peg_2172] or G_fig_222_273_peg_2810 [fig_222_273_peg_2810] or G_fig_222_273_peg_5590 [fig_222_273_peg_5590] or G_fig_222_273_peg_867 [fig_222_273_peg_867]

18. R_IBHH
   2 methylbutyraldehyde + NADH <-> H+ + Isobutanol + NAD+  (cytosol)
   Genes: G_fig_222_273_peg_6042 [fig_222_273_peg_6042]

19. 3-isopropylmalate dehydrogenase (R_IPMD), EC 1.1.1.85
   3-Carboxy-2-hydroxy-4-methylpentanoate + NAD+ -> 3-Carboxy-4-methyl-2-oxopentanoate + H+ + NADH  (cytosol)
   Genes: G_fig_222_273_peg_2039 [fig_222_273_peg_2039] or G_fig_222_273_peg_2159 [fig_222_273_peg_2159]

20. 2-Oxo-4-methyl-3-carboxypentanoate decarboxylation (R_OMCDC), EC 1.1.1.85
   3-Carboxy-4-methyl-2-oxopentanoate + H+ -> 4-Methyl-2-oxopentanoate + CO2  (cytosol)
   Genes: none (spontaneous)

21. 3-isopropylmalate dehydratase (R_IPPMIa), EC 4.2.1.33
   3-Carboxy-2-hydroxy-4-methylpentanoate <-> 2-Isopropylmaleate + H2O  (cytosol)
   Genes: G_fig_222_273_peg_2157 [fig_222_273_peg_2157] or G_fig_222_273_peg_5847 [fig_222_273_peg_5847] or (G_fig_222_273_peg_2157 [fig_222_273_peg_2157] and G_fig_222_273_peg_2158 [fig_222_273_peg_2158]) or (G_fig_222_273_peg_5846 [fig_222_273_peg_5846] and G_fig_222_273_peg_5847 [fig_222_273_peg_5847])

22. Isovaleryl CoA synthetase (R_IVCS)
   3-Methylbutanoic acid + ATP + CoA -> AMP + Isovaleryl-CoA + Diphosphate  (cytosol)
   Genes: G_fig_222_273_peg_2441 [fig_222_273_peg_2441]

23. R_MB2CFO
   FAD + 2-methylbutanoyl-CoA -> Trans-2-Methylbut-2-enoyl-CoA + FADH2 + 4 H+  (cytosol)
   Genes: G_fig_222_273_peg_465 [fig_222_273_peg_465]

24. Methylmalonate semialdehyde dehydrogenase (R_MMSAD1), EC 1.2.1.27
   2-Methyl-3-oxopropanoate + CoA + NAD+ -> CO2 + NADH + Propanoyl-CoA  (cytosol)

25. L-threonine deaminase (R_THRD_L), EC 4.3.1.19
   L-Threonine -> 2-Oxobutanoate + Ammonium  (cytosol)
   Genes: G_fig_222_273_peg_1091 [fig_222_273_peg_1091] or G_fig_222_273_peg_1227 [fig_222_273_peg_1227] or G_fig_222_273_peg_2898 [fig_222_273_peg_2898]

26. Isoleucine biosynthesi step i (R_ilvg)
   2-Oxobutanoate + Hydroxy ethyl Thiamin diphosphate -> (S)-2-Aceto-2-hydroxybutanoate + Thiamine diphosphate  (cytosol)
   Genes: G_fig_222_273_peg_71 [fig_222_273_peg_71]